# Xylene degradation - Klebsiella pneumoniae subsp. pneumoniae KPNIH24
KEGG pathway kph00622
Organism: Klebsiella pneumoniae subsp. pneumoniae KPNIH24 (Prokaryotes > Bacteria > Enterobacteria > Klebsiella)
The steps and any description are KEGG's general ones. This genome's genes are matched to them by orthology.
Class: Metabolism > Xenobiotics biodegradation and metabolism

[Benzoate degradation, benzoate => catechol / methylbenzoate => methylcatechol (module M00551, complete in this genome)]
Step 1: Benzoate => (1R,6S)-1,6-Dihydroxycyclohexa-2,4-diene-1-carboxylate. Benzoate + NADH + H+ + Oxygen <=> (1R,6S)-1,6-Dihydroxycyclohexa-2,4-diene-1-carboxylate + NAD+ (R05621, EC 1.14.12.10). Catalysed by benzoate/toluate 1,2-dioxygenase subunit alpha: KPNIH24_14195; benzoate/toluate 1,2-dioxygenase subunit beta: KPNIH24_14200; benzoate/toluate 1,2-dioxygenase reductase component: KPNIH24_14205.
Step 2: (1R,6S)-1,6-Dihydroxycyclohexa-2,4-diene-1-carboxylate => Catechol. (1R,6S)-1,6-Dihydroxycyclohexa-2,4-diene-1-carboxylate + NAD+ <=> Catechol + NADH + CO2 + H+ (R00813, EC 1.3.1.25). Catalysed by dihydroxycyclohexadiene carboxylate dehydrogenase: benD (KPNIH24_14210).
Step 3: New starting compound: Toluate => cis-1,2-Dihydroxy-4-methylcyclohexa-3,5-diene-1-carboxylate. Toluate + Oxygen + NADH + H+ <=> cis-1,2-Dihydroxy-4-methylcyclohexa-3,5-diene-1-carboxylate + NAD+ (R05290, EC 1.14.12.-). Catalysed by benzoate/toluate 1,2-dioxygenase subunit alpha: KPNIH24_14195; benzoate/toluate 1,2-dioxygenase subunit beta: KPNIH24_14200; benzoate/toluate 1,2-dioxygenase reductase component: KPNIH24_14205.
Step 4: cis-1,2-Dihydroxy-4-methylcyclohexa-3,5-diene-1-carboxylate => 4-Methylcatechol. cis-1,2-Dihydroxy-4-methylcyclohexa-3,5-diene-1-carboxylate + NAD+ <=> 4-Methylcatechol + CO2 + NADH + H+ (R05292, EC 1.3.1.67). Catalysed by dihydroxycyclohexadiene carboxylate dehydrogenase: benD.
Step 5: New starting compound: o-Toluate => 1,2-Dihydroxy-6-methylcyclohexa-3,5-dienecarboxylate. o-Toluate + Oxygen + NADH + H+ <=> 1,2-Dihydroxy-6-methylcyclohexa-3,5-dienecarboxylate + NAD+ (R05428, EC 1.14.12.-). Catalysed by benzoate/toluate 1,2-dioxygenase subunit alpha: KPNIH24_14195; benzoate/toluate 1,2-dioxygenase subunit beta: KPNIH24_14200; benzoate/toluate 1,2-dioxygenase reductase component: KPNIH24_14205.
Step 6: 1,2-Dihydroxy-6-methylcyclohexa-3,5-dienecarboxylate => 2,3-Dihydroxytoluene. 1,2-Dihydroxy-6-methylcyclohexa-3,5-dienecarboxylate + NAD+ <=> 2,3-Dihydroxytoluene + NADH + CO2 + H+ (R05314, EC 1.3.1.68). Catalysed by dihydroxycyclohexadiene carboxylate dehydrogenase: benD.
Step 7: New starting compound: m-Methylbenzoate => 1,6-Dihydroxy-5-methylcyclohexa-2,4-dienecarboxylate. m-Methylbenzoate + NADH + Oxygen + H+ <=> 1,6-Dihydroxy-5-methylcyclohexa-2,4-dienecarboxylate + NAD+ (R05665, EC 1.14.12.-). Catalysed by benzoate/toluate 1,2-dioxygenase subunit alpha: KPNIH24_14195; benzoate/toluate 1,2-dioxygenase subunit beta: KPNIH24_14200; benzoate/toluate 1,2-dioxygenase reductase component: KPNIH24_14205.
Step 8: 1,6-Dihydroxy-5-methylcyclohexa-2,4-dienecarboxylate => 2,3-Dihydroxytoluene. 1,6-Dihydroxy-5-methylcyclohexa-2,4-dienecarboxylate + NAD+ <=> 2,3-Dihydroxytoluene + CO2 + NADH + H+ (R05309, EC 1.3.1.-). Catalysed by dihydroxycyclohexadiene carboxylate dehydrogenase: benD.

[Xylene degradation, xylene => methylbenzoate (module M00537, partly present)]
Step 1: p-Xylene => 4-Methylbenzyl alcohol. Reaction R05288. No gene is listed for this step.
Step 2: 4-Methylbenzyl alcohol => p-Tolualdehyde. 4-Methylbenzyl alcohol + NAD+ <=> p-Tolualdehyde + NADH + H+ (R05282, EC 1.1.1.90). Catalysed by aryl-alcohol dehydrogenase: KPNIH24_13810.
Step 3: p-Tolualdehyde => Toluate. p-Tolualdehyde + NADP+ + H2O <=> Toluate + NADPH + H+ (R05289, EC 1.2.1.28). Catalysed by benzaldehyde dehydrogenase (NAD): KPNIH24_13965.
Step 4: New starting compound: o-Xylene => 2-Methylbenzyl alcohol. Reaction R05442. No gene is listed for this step.
Step 5: 2-Methylbenzyl alcohol => 2-Methylbenzaldehyde. 2-Methylbenzyl alcohol + NAD+ <=> 2-Methylbenzaldehyde + NADH + H+ (R05348, EC 1.1.1.90). Catalysed by aryl-alcohol dehydrogenase: KPNIH24_13810.
Step 6: 2-Methylbenzaldehyde => o-Toluate. 2-Methylbenzaldehyde + NADP+ + H2O <=> o-Toluate + NADPH + H+ (R05663, EC 1.2.1.28). Catalysed by benzaldehyde dehydrogenase (NAD): KPNIH24_13965.
Step 7: New starting compound: m-Xylene => 3-Methylbenzyl alcohol. Reaction R05443. No gene is listed for this step.
Step 8: 3-Methylbenzyl alcohol => 3-Methylbenzaldehyde. 3-Methylbenzyl alcohol + NAD+ <=> 3-Methylbenzaldehyde + NADH + H+ (R05347, EC 1.1.1.90). Catalysed by aryl-alcohol dehydrogenase: KPNIH24_13810.
Step 9: 3-Methylbenzaldehyde => m-Methylbenzoate. 3-Methylbenzaldehyde + NADP+ + H2O <=> m-Methylbenzoate + NADPH + H+ (R05664, EC 1.2.1.28). Catalysed by benzaldehyde dehydrogenase (NAD): KPNIH24_13965.

[Further reactions]
- 2-Hydroxy-2,4-pentadienoate => 4-Hydroxy-2-oxopentanoate. 2-Hydroxy-2,4-pentadienoate + H2O <=> 4-Hydroxy-2-oxopentanoate (R02601, EC 4.2.1.80). Catalysed by 2-keto-4-pentenoate hydratase: KPNIH24_12945.
- 4-Hydroxy-2-oxopentanoate => Pyruvate + Acetaldehyde. Acetaldehyde + Pyruvate <=> 4-Hydroxy-2-oxopentanoate (R00750, EC 4.1.3.39). Catalysed by 4-hydroxy 2-oxovalerate aldolase: KPNIH24_12955.
- Acetaldehyde <=> Acetyl-CoA. Acetaldehyde + CoA + NAD+ <=> Acetyl-CoA + NADH + H+ (R00228, EC 1.2.1.10). Catalysed by acetaldehyde dehydrogenase: KPNIH24_12950.
- 2-Hydroxy-5-methyl-cis,cis-muconate <=> 2-Oxo-5-methyl-cis-muconate (R05389, EC 5.3.2.6). Catalysed by 4-oxalocrotonate tautomerase: KPNIH24_14090.
- Toluate => cis-1,2-Dihydroxy-4-methylcyclohexa-3,5-diene-1-carboxylate. Toluate + Oxygen + NADPH + H+ <=> cis-1,2-Dihydroxy-4-methylcyclohexa-3,5-diene-1-carboxylate + NADP+ (R05291, EC 1.14.12.-). Catalysed by benzoate/toluate 1,2-dioxygenase subunit alpha: KPNIH24_14195; benzoate/toluate 1,2-dioxygenase subunit beta: KPNIH24_14200; benzoate/toluate 1,2-dioxygenase reductase component: KPNIH24_14205.
- cis-1,2-Dihydroxy-4-methylcyclohexa-3,5-diene-1-carboxylate => 4-Methylcatechol. cis-1,2-Dihydroxy-4-methylcyclohexa-3,5-diene-1-carboxylate + NADP+ <=> 4-Methylcatechol + CO2 + NADPH + H+ (R05293, EC 1.3.1.67). Catalysed by dihydroxycyclohexadiene carboxylate dehydrogenase: benD.

[Compounds on the reference map, across all species]
Pyruvate; Acetyl-CoA; Acetaldehyde; Propanoyl-CoA; Propanal; 2-Hydroxy-2,4-pentadienoate; Toluate; 2,3-Dihydroxytoluene; 4-Hydroxy-2-oxopentanoate; 2-Hydroxy-6-keto-2,4-heptadienoate; p-Cymene; p-Cumic alcohol; 4-Isopropylbenzaldehyde; p-Cumate; cis-2,3-Dihydroxy-2,3-dihydro-p-cumate; 2,3-Dihydroxy-p-cumate; 2-Hydroxy-3-carboxy-6-oxo-7-methylocta-2,4-dienoate; 2-Hydroxy-6-oxo-7-methylocta-2,4-dienoate; 1,6-Dihydroxy-5-methylcyclohexa-2,4-dienecarboxylate; cis-1,2-Dihydroxy-4-methylcyclohexa-3,5-diene-1-carboxylate; 4-Methylcatechol; 1,2-Dihydroxy-6-methylcyclohexa-3,5-dienecarboxylate; p-Xylene; 4-Methylbenzyl alcohol; p-Tolualdehyde; 2-Hydroxy-5-methyl-cis,cis-muconic semialdehyde; 4-Hydroxy-2-oxohexanoic acid; m-Xylene; 3-Methylbenzaldehyde; m-Methylbenzoate; o-Xylene; 2-Methylbenzyl alcohol; 2-Methylbenzaldehyde; o-Toluate; 3-Methylbenzyl alcohol; 2-Hydroxy-5-methyl-cis,cis-muconate; 2-Oxo-5-methyl-cis-muconate; 2-Hydroxy-cis-hex-2,4-dienoate

[Modules complete in this genome]
- Benzoate degradation, benzoate => catechol / methylbenzoate => methylcatechol (M00551)

[Related pathways]
- Glycolysis / Gluconeogenesis; Citrate cycle (TCA cycle); Toluene degradation; Propanoate metabolism
